Cardiolipin Biosynthesis CL(18:4(6Z,9Z,12Z,15Z)/18:1(9Z)/16:0/22:6(4Z,7Z,10Z,13Z,16Z,19Z)) (SMP0219657)

Organism: Homo sapiens
Category: Metabolic

Description
Cardiolipin (CL) is an important component of the inner mitochondrial membrane where it constitutes about 20% of the total lipid composition. It is essential for the optimal function of numerous enzymes that are involved in mitochondrial energy metabolism (Wikipedia). Cardiolipin biosynthesis occurs mainly in the mitochondria, but there also exists an alternative synthesis route for CDP-diacylglycerol that takes place in the endoplasmic reticulum. This second route may supplement this pathway. All membrane-localized enzymes are coloured dark green in the image. First, dihydroxyacetone phosphate (or glycerone phosphate) from glycolysis is used by the cytosolic enzyme glycerol-3-phosphate dehydrogenase [NAD(+)] to synthesize sn-glycerol 3-phosphate. Second, the mitochondrial outer membrane enzyme glycerol-3-phosphate acyltransferase esterifies an acyl-group to the sn-1 position of sn-glycerol 3-phosphate to form 1-acyl-sn-glycerol 3-phosphate (lysophosphatidic acid or LPA). Third, the enzyme 1-acyl-sn-glycerol-3-phosphate acyltransferase converts LPA into phosphatidic acid (PA or 1,2-diacyl-sn-glycerol 3-phosphate) by esterifying an acyl-group to the sn-2 position of the glycerol backbone. PA is then transferred to the inner mitochondrial membrane to continue cardiolipin synthesis. Fourth, magnesium-dependent phosphatidate cytidylyltransferase catalyzes the conversion of PA into CDP-diacylglycerol. Fifth, CDP-diacylglycerol--glycerol-3-phosphate 3-phosphatidyltransferase synthesizes phosphatidylglycerophosphate (PGP). Sixth, phosphatidylglycerophosphatase and protein-tyrosine phosphatase dephosphorylates PGP to form phosphatidylglycerol (PG). Last, cardiolipin synthase catalyzes the synthesis of cardiolipin by transferring a phosphatidyl group from a second CDP-diacylglycerol to PG. It requires a divalent metal cation cofactor.

Proteins
Glycerol-3-phosphate dehydrogenase [NAD(+)], cytoplasmic (GPD1, P21695); 1-Acyl-sn-glycerol-3-phosphate acyltransferase epsilon (AGPAT5, Q9NUQ2); Phosphatidate cytidylyltransferase 2 (CDS2, O95674); CDP-diacylglycerol--glycerol-3-phosphate 3-phosphatidyltransferase, mitochondrial (PGS1, Q32NB8); Phosphatidylglycerophosphatase and protein-tyrosine phosphatase 1 (PTPMT1, Q8WUK0); Cardiolipin synthase (CRLS1, Q9UJA2); Glycerol-3-phosphate acyltransferase

Genes in the diagram
GPAM

Metabolites
CDP-DG(16:0/22:6(4Z,7Z,10Z,13Z,16Z,19Z)); Coenzyme A; Cytidine monophosphate; Cytidine triphosphate; Dihydroxyacetone phosphate; Glycerol 3-phosphate; Hydrogen Ion; LysoPA(18:4(6Z,9Z,12Z,15Z)/0:0); NAD; NADH; Oleoyl-CoA; PA(18:4(6Z,9Z,12Z,15Z)/18:1(9Z)); PG(16:0/16:0); Phosphate; Pyrophosphate; Stearidonoyl-CoA; Water

Reactions among these elements
1. Dihydroxyacetone phosphate + NADH => Glycerol 3-phosphate + NAD; catalysed by Glycerol-3-phosphate dehydrogenase [NAD(+)], cytoplasmic (GPD1)
2. Stearidonoyl-CoA + Glycerol 3-phosphate => Coenzyme A + LysoPA(18:4(6Z,9Z,12Z,15Z)/0:0); catalysed by Glycerol-3-phosphate acyltransferase (GPAM)

References
PMID 16678169, PMID 21173190, PMID 22409430, PMID 18238778, PMID 16460752, PMID 24549054, PMID 7772607, PMID 14702039, PMID 17974005